SRR9220722.asm1 (Gibbons-Lab/2021_microbiome_course_data): Amino Acid Metabolism
Organism: an organism or community that the file does not name
44 reactions and 20 genes.
The model file names no subsystems; reactions are grouped by the subsystem or pathway that their identifiers have in BiGG, VMH, KEGG or MetaCyc, so a group may be only a fragment of its pathway.

1. 2 methylbutanal dehydrogenase acid forming
   2 methylbutyraldehyde + H2O + NAD+ ⇌ 2 methyl butanoic acid + 2 H+ + NADH  (cytosol)

2. Acetolactate synthase, EC 2.2.1.6
   (S)-2-Acetolactate + Thiamine diphosphate ⇌ Hydroxy ethyl Thiamin diphosphate + Pyruvate  (cytosol)
   Genes: k141_187_76

3. O3-Acetyl-L-serine acetate-lyase (adding hydrogen sulfide)
   O-Acetyl-L-serine + Reduced thioredoxin + Thiosulfate → Acetate + L-Cysteine + Sulfite + Oxidized thioredoxin + H+  (cytosol)
   Genes: k141_159_85

4. Aspartate transaminase
   2-Oxoglutarate + L-Cysteine → L-Glutamate + Mercaptopyruvate  (cytosol)
   Genes: k141_159_185

5. Aminopeptidase
   Ala L glu L + H2O ⇌ L-Alanine + L-Glutamate  (cytosol)
   Genes: k141_159_104

6. L-alanine dehydrogenase, EC 1.4.1.1
   L-Alanine + H2O + NAD+ → H+ + NADH + Ammonium + Pyruvate  (cytosol)
   Genes: k141_19_9

7. Aminopeptidase
   Ala-Gln + H2O ⇌ L-Alanine + L-Glutamine  (cytosol)
   Genes: k141_159_104

8. Aminopeptidase
   Ala L asp L + H2O ⇌ L-Alanine + L-Aspartate  (cytosol)
   Genes: k141_159_104

9. Aminopeptidase
   H2O + H+ + Met L ala L C8H16N2O3S ⇌ L-Alanine + L-Methionine  (cytosol)
   Genes: k141_159_104

10. Aminopeptidase
   Ala-L-Thr-L + H2O ⇌ L-Alanine + L-Threonine  (cytosol)
   Genes: k141_159_104

11. Aminopeptidase
   L-alanylglycine + H2O ⇌ L-Alanine + Glycine  (cytosol)
   Genes: k141_159_104

12. Aminopeptidase
   Ala-Leu + H2O ⇌ L-Alanine + L-Leucine  (cytosol)
   Genes: k141_159_104

13. Aminopeptidase
   Ala-His + H2O ⇌ L-Alanine + L-Histidine  (cytosol)
   Genes: k141_159_104

14. Gly-Leu aminopeptidase
   Gly-Leu + H2O ⇌ Glycine + L-Leucine + H+  (cytosol)
   Genes: k141_159_104

15. Aminopeptidase
   Gly asn L + H2O ⇌ L-Asparagine + Glycine  (cytosol)
   Genes: k141_159_104

16. Aminopeptidase
   Gly asp L + H2O ⇌ L-Aspartate + Glycine  (cytosol)
   Genes: k141_159_104

17. Aminopeptidase
   Gly-Gln + H2O ⇌ L-Glutamine + Glycine  (cytosol)
   Genes: k141_159_104

18. Carbamoyl-phosphate synthase (glutamine-hydrolysing)
   2 ATP + L-Glutamine + H2O + Bicarbonate → 2 ADP + Carbamoyl phosphate + L-Glutamate + 2 H+ + Phosphate  (cytosol)
   Genes: k141_169_198 and k141_169_199

19. Ornithine carbamoyltransferase
   Carbamoyl phosphate + Ornithine ⇌ L-Citrulline + H+ + Phosphate  (cytosol)
   Genes: k141_47_20

20. Aminopeptidase
   Gly glu L + H2O ⇌ L-Glutamate + Glycine  (cytosol)
   Genes: k141_159_104

21. Aminopeptidase
   Gly-Met + H2O ⇌ Glycine + L-Methionine  (cytosol)
   Genes: k141_159_104

22. Gly-Cys aminopeptidase
   Gly-Cys + H2O ⇌ L-Cysteine + Glycine + H+  (cytosol)
   Genes: k141_159_104

23. Gly-Phe aminopeptidase
   Gly-Phe + H2O ⇌ Glycine + L-Phenylalanine + H+  (cytosol)
   Genes: k141_159_104

24. Gly-Try aminopeptidase
   Gly-Tyr + H2O ⇌ Glycine + L-Tyrosine + H+  (cytosol)
   Genes: k141_159_104

25. Threonine phosphotransferase
   O-Phospho-L-serine + L-Threonine → L-Serine + L-Threonine O-3-phosphate  (cytosol)
   Genes: k141_59_158

26. Aminopeptidase
   Gly pro L C7H12N2O3 + H2O → Glycine + H+ + L-Proline  (cytosol)
   Genes: k141_159_104

27. Proline oxidase (L-proline, NADP), EC 1.5.1.2
   NADP+ + L-Proline → 1-Pyrroline-5-carboxylate + 2 H+ + NADPH  (cytosol)
   Genes: k141_177_62

28. Aminopeptidase
   H2O + Proline-histidine-glutamine tripeptide → L-Glutamate + L-Histidine + L-Proline  (cytosol)
   Genes: k141_159_104

29. Aminopeptidase
   H2O + Lysine-glutamine-glycine tripeptide → L-Glutamate + Glycine + L-Lysine  (cytosol)
   Genes: k141_159_104

30. Aminopeptidase
   Glycine-glycine-glutamine tripeptide + H2O → L-Glutamine + 2 Glycine  (cytosol)
   Genes: k141_159_104

31. Aminopeptidase
   H2O + Serine-glutamine-glycine tripeptide → L-Glutamate + Glycine + L-Serine  (cytosol)
   Genes: k141_159_104

32. Aspartate-semialdehyde dehydrogenase
   4-Phospho-L-aspartate + NADPH + H+ ⇌ L-Aspartate 4-semialdehyde + NADP+ + Phosphate  (cytosol)
   Genes: k141_159_156

33. Cystathionine gamma-lyase
   O-Acetyl-L-serine + L-Homocysteine → Acetate + L-Cystathionine + H+  (cytosol)
   Genes: k141_172_108

34. 3-dehydroquinate synthase
   2-Dehydro-3-deoxy-D-arabino-heptonate 7-phosphate → 3-Dehydroquinate + Phosphate  (cytosol)
   Genes: k141_59_168

35. Homocitrate synthase
   Acetyl-CoA + 2-Oxoglutarate + H2O + 2 H+ → CoA + 2 Hydroxybutane 1 2 4 tricarboxylate C7H7O7  (cytosol)
   Genes: k141_169_241

36. L-Histidinol NAD oxidoreductase
   L-Histidinol + NAD+ → H+ + L-Histidinal + NADH  (cytosol)
   Genes: k141_106_19

37. L-Histidinal NAD oxidoreductase
   H2O + L-Histidinal + NAD+ → 2 H+ + L-Histidine + NADH  (cytosol)
   Genes: k141_106_19

38. 5-methyltetrahydropteroyltriglutamate methyltransferase
   S-Adenosyl-L-homocysteine + H+ + 5 Methyltetrahydropteroyltri L glutamate C25H36N8O12 ⇌ S-Adenosyl-L-methionine + Tetrahydropteroyltri L glutamate C24H34N8O12  (cytosol)
   Genes: k141_187_20

39. Phosphoribosyl-ATP pyrophosphatase
   H2O + 1-(5-Phosphoribosyl)-ATP → Diphosphate + 1-(5-Phosphoribosyl)-AMP + H+  (cytosol)
   Genes: k141_106_25

40. 3-phosphoshikimate 1-carboxyvinyltransferase
   Phosphoenolpyruvate + Shikimate 5-phosphate ⇌ 5-O-(1-Carboxyvinyl)-3-phosphoshikimate + Phosphate  (cytosol)
   Genes: k141_229_110

41. 2 oxobutanoyl coa phosphotransacetylation
   2-Methylbutanoyl-CoA + Phosphate → 2 methylbutanoyl p + CoA  (cytosol)
   Genes: k141_159_178

42. 2 methylbutanoyl p acyl kinase
   2 methylbutanoyl p + ADP → 2 methyl butanoic acid + ATP  (cytosol)
   Genes: k141_159_179

43. PUTA3, EC 1.2.1.88, 1.5.1.12
   L-Glutamate 5-semialdehyde + H2O + NAD+ → L-Glutamate + 2 H+ + NADH  (cytosol)
   Genes: k141_177_62

44. Phosphoserine:homoserine phosphotransferase
   L-Homoserine + O-Phospho-L-serine → O-Phospho-L-homoserine + L-Serine  (cytosol)
   Genes: k141_59_158